Atrazine degradation - Anabaena sp. 90
KEGG pathway anb00791
Organism: Anabaena sp. 90 (Prokaryotes > Bacteria > Cyanobacteriota > Anabaena)
Projected from a reference pathway through KEGG orthologs, so not all of it need apply to this organism.
Only part of this genome's gene assignments is listed here.
Class: Metabolism > Xenobiotics biodegradation and metabolism

Reactions:
- Urea => CO2. Urea + H2O <=> CO2 + 2 Ammonia (R00131, EC 3.5.1.5). Catalysed by urease subunit alpha: ANA_C20012; urease subunit beta: ANA_C20013; urease subunit gamma: ANA_C20014.
- Urea => HCO3-. Urea + 2 H2O <=> HCO3- + 2 Ammonia (R13420, EC 3.5.1.5). Catalysed by urease subunit alpha: ANA_C20012; urease subunit beta: ANA_C20013; urease subunit gamma: ANA_C20014.
